Cyanoamino acid metabolism in Gardnerella vaginalis
Subsystem of 2702.148 (emmamglass/bacterialvaginosis_interactions), a genome-scale metabolic model of Gardnerella vaginalis. It holds 3 reactions and 2 genes.
The model file names no subsystems; reactions are grouped by the subsystem or pathway that their identifiers have in BiGG, VMH, KEGG or MetaCyc, so a group may be only a fragment of its pathway.
Identifiers like noa:BKM31_32915 are KEGG genes, often of other species, which seem to stand in for this genome's matching genes.

reaction | equation | compartment | EC | gene rule | PMID
(R)-Prunasin beta-D-glucohydrolase | H2O + (R)-Prunasin <-> Mandelonitrile + ALPHA-D-GLUCOSE | cytosol | 3.2.1.118 | noa:BKM31_32915 or now:GBF35_11770 | -
amygdalin beta-glucosidase | (R)-Prunasin + ALPHA-D-GLUCOSE <-> (R)-Amygdalin + H2O | cytosol | 3.2.1.117 | noa:BKM31_32915 or now:GBF35_11770 | -
rxn40387_c | UDP-glucose + (R)-Prunasin <-> UDP + (R)-Amygdalin | cytosol | - | - | -

Genes: noa:BKM31_32915, now:GBF35_11770